One subsystem of Alistipes onderdonkii DSM 19147 (Venkateshwaran-32/microbiome_butyrate_production_research-), a genome-scale metabolic model of Alistipes onderdonkii WAL 8169 = DSM 19147: 63 reactions and 28 genes.

1. 2,3-Cyclic UMP 3-nucleotidohydrolase, EC 3.1.4.16
   2,3-cyclic UMP(1-) + H2O → 3-UMP(2-) + H+  (cytoplasm)
   Genes: g.29550.CDS.1567

2. 2,3-Cyclic CMP 3-nucleotidohydrolase, EC 3.1.4.16
   2,3-Cyclic CMP + H2O → 3-cmp + H+  (cytoplasm)
   Genes: g.29550.CDS.1567

3. 2,3-Cyclic AMP 3-nucleotidohydrolase, EC 3.1.4.16
   2,3-Cyclic AMP + H2O → 3-AMP(2-) + H+  (cytoplasm)
   Genes: g.29550.CDS.1567

4. 2,3-Cyclic GMP 3-nucleotidohydrolase, EC 3.1.4.16
   2,3-Cyclic GMP + H2O → 3-GMP + H+  (cytoplasm)
   Genes: g.29550.CDS.1567

5. deoxycytidine kinase, EC 2.7.1.74
   ATP + Deoxycytidine ⇌ ADP + dCMP + H+  (cytoplasm)

6. Cytidylate Kinase (dCMP), EC 2.7.4.13, 2.7.4.14, 2.7.4.25
   ATP + dCMP ⇌ ADP + dCDP  (cytoplasm)
   Genes: g.29550.CDS.3189 or g.29550.CDS.56

7. adenylate kinase (dCTP)
   AMP + dCTP ⇌ ADP + dCDP  (cytoplasm)
   Genes: 1120974.3.peg.2832

8. Nucleoside-Diphosphate Kinase (ATP:dCDP), EC 2.7.4.6
   ATP + dCDP ⇌ ADP + dCTP  (cytoplasm)

9. Adenylate Kinase, EC 2.7.4.3
   AMP + ATP ⇌ 2 ADP  (cytoplasm)
   Genes: 1120974.3.peg.2832

10. adenylate kinase (Inorganic triphosphate), EC 2.7.4.3
   AMP + triphosphate(5-) ⇌ ADP + Diphosphate  (cytoplasm)
   Genes: g.29550.CDS.2967

11. Adentylate Kinase (GTP), EC 2.7.4.10, 2.7.4.4
   AMP + GTP ⇌ ADP + GDP  (cytoplasm)
   Genes: 1120974.3.peg.2832

12. ADPribose Diphosphatase, EC 3.6.1.13
   ADPribose + H2O → AMP + 2 H+ + alpha-D-Ribose 5-phosphate  (cytoplasm)
   Genes: g.29550.CDS.3137

13. Adenylosuccinate Synthase, EC 6.3.4.4
   L-aspartate(1-) + GTP + IMP → N6-(1,2-Dicarboxyethyl)-AMP + GDP + 2 H+ + phosphate  (cytoplasm)
   Genes: 1120974.3.peg.435

14. 3, 5-Bisphosphate Nucleotidase, EC 3.1.3.7, 3.1.3.97
   H2O + adenosine 3,5-bismonophosphate(4-) → AMP + phosphate  (cytoplasm)
   Genes: g.29550.CDS.3278

15. ATPcytidine 5-Phosphotransferase, EC 2.7.1.213, 2.7.1.48
   ATP + Cytidine → ADP + CMP + H+  (cytoplasm)
   Genes: g.29550.CDS.1827 or g.29550.CDS.1416

16. cytidine kinase (GTP), EC 2.7.1.213, 2.7.1.48
   Cytidine + GTP → CMP + GDP + H+  (cytoplasm)
   Genes: g.29550.CDS.1827 or g.29550.CDS.1416

17. Cytidylate Kinase (CMP), EC 2.7.4.14, 2.7.4.25
   ATP + CMP ⇌ ADP + CDP  (cytoplasm)
   Genes: g.29550.CDS.56 or g.29550.CDS.3189

18. adenylate kinase (CTP)
   AMP + CTP ⇌ ADP + CDP  (cytoplasm)
   Genes: 1120974.3.peg.2832

19. Nucleoside-Diphosphate Kinase (ATP:CDP), EC 2.7.4.6
   ATP + CDP ⇌ ADP + CTP  (cytoplasm)

20. ribonucleoside-triphosphate reductase (CTP), EC 1.17.4.2
   CTP + Reduced thioredoxin → dCTP + H2O + Oxidized thioredoxin  (cytoplasm)
   Genes: g.29550.CDS.2204

21. Deoxyuridine Kinase (ATP:Deoxyuridine), EC 2.7.1.145, 2.7.1.21
   ATP + Deoxyuridine → ADP + dUMP + H+  (cytoplasm)
   Genes: g.29550.CDS.1953

22. Thymidylate Synthase, EC 2.1.1.45
   dUMP + 5,10-Methylenetetrahydrofolate → 7,8-Dihydrofolate + dTMP  (cytoplasm)
   Genes: g.29550.CDS.1683

23. DTMP Kinase, EC 2.7.4.12, 2.7.4.13, 2.7.4.9
   ATP + dTMP → ADP + dTDP  (cytoplasm)
   Genes: g.29550.CDS.2748

24. adenylate kinase (dTTP)
   AMP + dTTP ⇌ ADP + dTDP  (cytoplasm)
   Genes: 1120974.3.peg.2832

25. Nucleoside-Diphosphate Kinase (ATP:dTDP), EC 2.7.4.6
   ATP + dTDP ⇌ ADP + dTTP  (cytoplasm)

26. ATP:dUMP Phosphotransferase, EC 3.2.1.18
   ATP + dUMP ⇌ ADP + dUDP  (cytoplasm)
   Genes: g.29550.CDS.1904 or g.29550.CDS.1730

27. adenylate kinase (dUTP)
   AMP + dUTP ⇌ ADP + dUDP  (cytoplasm)
   Genes: 1120974.3.peg.2832

28. Nucleoside-Diphosphate Kinase (ATP:dUDP), EC 2.7.4.6
   ATP + dUDP ⇌ ADP + dUTP  (cytoplasm)

29. Deoxyuridine Phosphorylase, EC 2.4.2.1, 2.4.2.2, 2.4.2.3, 2.4.2.4
   Deoxyuridine + phosphate ⇌ 2-Deoxy-D-ribose 1-phosphate + uracil  (cytoplasm)
   Genes: g.29550.CDS.1236 or g.29550.CDS.2572

30. IMP Dehydrogenase, EC 1.1.1.205
   H2O + IMP + NAD+ → H+ + NADH + Xanthosine 5-phosphate  (cytoplasm)
   Genes: 1120974.3.peg.924

31. GMP Synthase, EC 6.3.5.2
   ATP + L-glutamine + H2O + Xanthosine 5-phosphate → AMP + L-glutamate(1-) + GMP + 2 H+ + Diphosphate  (cytoplasm)
   Genes: 1120974.3.peg.926

32. Guanylate Kinase (GMP:ATP), EC 2.7.4.8
   ATP + GMP ⇌ ADP + GDP  (cytoplasm)
   Genes: g.29550.CDS.1730 or g.29550.CDS.1730

33. guanylate kinase (GMPdATP), EC 2.7.4.8
   dATP + GMP ⇌ dADP + GDP  (cytoplasm)
   Genes: g.29550.CDS.1730

34. adenylate kinase (dATP)
   AMP + dATP ⇌ ADP + dADP  (cytoplasm)
   Genes: 1120974.3.peg.2832

35. Nucleoside-Diphosphate Kinase (ATP:dADP), EC 2.7.4.6
   ATP + dADP ⇌ ADP + dATP  (cytoplasm)

36. ATP:AMP Phosphotransferase Ec:2.7.4.11
   ATP + dAMP(2-) ⇌ ADP + dADP  (cytoplasm)
   Genes: g.29550.CDS.2967

37. 5-Nucleotidase (GMP), EC 3.1.3.5
   GMP + H2O → Guanosine + phosphate  (cytoplasm)
   Genes: g.29550.CDS.1307

38. Guanosine Aminohydrolase, EC 3.5.4.15
   Guanosine + H2O + H+ ⇌ Ammonium + xanthosine  (cytoplasm)
   Genes: g.29550.CDS.725

39. Purine-Nucleoside Phosphorylase (Xanthosine), EC 2.4.2.-, 2.4.2.1
   phosphate + xanthosine ⇌ alpha-D-Ribose 1-phosphate + Xanthine  (cytoplasm)
   Genes: g.29550.CDS.1236 or g.29550.CDS.2572

40. Purine-Nucleoside Phosphorylase (Adenosine), EC 2.4.2.1
   Adenosine + phosphate ⇌ Adenine + alpha-D-Ribose 1-phosphate  (cytoplasm)
   Genes: g.29550.CDS.2572 or g.29550.CDS.1236

41. 5-Nucleotidase (XMP), EC 3.1.3.5
   H2O + Xanthosine 5-phosphate → phosphate + xanthosine  (cytoplasm)
   Genes: g.29550.CDS.1307

42. Nucleoside-Diphosphate Kinase (ATP:GDP), EC 2.7.4.6
   ATP + GDP ⇌ ADP + GTP  (cytoplasm)

43. Nucleoside-Diphosphate Kinase (ATP:UDP), EC 2.7.4.6
   ATP + UDP ⇌ ADP + UTP  (cytoplasm)

44. CTP Synthase (NH3), EC 6.3.4.2
   ATP + Ammonium + UTP → ADP + CTP + 2 H+ + phosphate  (cytoplasm)
   Genes: g.29550.CDS.3162 or g.29550.CDS.1796

45. UTPcytidine 5-phosphotransferase, EC 2.7.1.48
   Cytidine + UTP → CMP + H+ + UDP  (cytoplasm)
   Genes: g.29550.CDS.1827 or g.29550.CDS.1416

46. ribonucleoside-triphosphate reductase (UTP), EC 1.17.4.2
   Reduced thioredoxin + UTP → dUTP + H2O + Oxidized thioredoxin  (cytoplasm)
   Genes: g.29550.CDS.2204

47. Uridine triphosphate:AMP phosphotransferase, EC 2.7.4.10
   AMP + UTP ⇌ ADP + UDP  (cytoplasm)
   Genes: 1120974.3.peg.2832

48. 5-Nucleotidase (AMP), EC 3.1.3.5
   AMP + H2O → Adenosine + phosphate  (cytoplasm)
   Genes: g.29550.CDS.1307

49. Adenosine Kinase, EC 2.7.1.20, 2.7.1.74
   Adenosine + ATP → ADP + AMP + H+  (cytoplasm)
   Genes: g.29550.CDS.773

50. guanosine-3,5-bis(diphosphate) 3-diphosphatase, EC 3.1.7.2
   H2O + Guanosine 3,5-bis(diphosphate) → GDP + Diphosphate  (cytoplasm)
   Genes: g.29550.CDS.155

51. ribonucleoside-triphosphate reductase (ATP), EC 1.17.4.2
   ATP + Reduced thioredoxin → dATP + H2O + Oxidized thioredoxin  (cytoplasm)
   Genes: g.29550.CDS.2204

52. ribonucleoside-triphosphate reductase (GTP), EC 1.17.4.2
   GTP + Reduced thioredoxin → dGTP + H2O + Oxidized thioredoxin  (cytoplasm)
   Genes: g.29550.CDS.2204

53. adenylate kinase (dGTP)
   AMP + dGTP ⇌ ADP + dGDP  (cytoplasm)
   Genes: 1120974.3.peg.2832

54. Deoxyguanylate Kinase (dGMP:ATP), EC 2.7.4.12, 2.7.4.13, 2.7.4.8
   ATP + dGMP ⇌ ADP + dGDP  (cytoplasm)
   Genes: g.29550.CDS.1730 or g.29550.CDS.1730

55. Nucleoside-Diphosphate Kinase (ATP:dGDP), EC 2.7.4.6
   ATP + dGDP ⇌ ADP + dGTP  (cytoplasm)

56. Thymidine Kinase (ATP:Thymidine), EC 2.7.1.145, 2.7.1.21
   ATP + Thymidine → ADP + dTMP + H+  (cytoplasm)
   Genes: g.29550.CDS.1953

57. UMP Kinase, EC 2.7.4.14, 2.7.4.22, 2.7.4.4
   ATP + UMP ⇌ ADP + UDP  (cytoplasm)
   Genes: 1120974.3.peg.1663

58. ITPcytidine 5-phosphotransferase, EC 2.7.4.14
   Cytidine + ITP(3-) → CMP + H+ + IDP(3-)  (cytoplasm)
   Genes: g.29550.CDS.3189 or g.29550.CDS.56

59. Nucleoside-Diphosphate Kinase (ATP:IDP), EC 2.7.4.6
   ATP + IDP(3-) ⇌ ADP + ITP(3-)  (cytoplasm)

60. Deoxyadenosine Kinase, EC 2.7.1.145, 2.7.1.74, 2.7.1.76
   ATP + 2-deoxyadenosine → ADP + dAMP(2-) + H+  (cytoplasm)
   Genes: g.29550.CDS.3163 and g.29550.CDS.3163

61. 5-Nucleotidase (dAMP), EC 3.1.3.5, 3.1.3.89
   dAMP(2-) + H2O → 2-deoxyadenosine + phosphate  (cytoplasm)
   Genes: g.29550.CDS.1307

62. 5-Nucleotidase (dGMP), EC 3.1.3.5, 3.1.3.89
   dGMP + H2O → Deoxyguanosine + phosphate  (cytoplasm)
   Genes: g.29550.CDS.1307

63. ATP:Deoxyguanosine 5-Phosphotransferase, EC 2.7.1.113
   ATP + Deoxyguanosine → ADP + dGMP + H+  (cytoplasm)
   Genes: (g.29550.CDS.3163 and g.29550.CDS.3163) or g.29550.CDS.3163

Subsystem: Nucleotide interconversion